cis-vaccenate biosynthesis in Solanum lycopersicum
Subsystem of Solanum_lycopersicum_SEED_model (dengxiao01/model_contorl), a genome-scale metabolic model of Solanum lycopersicum. It holds 3 reactions and 7 genes.
The model file names no subsystems; reactions are grouped by the subsystem or pathway that their identifiers have in BiGG, VMH, KEGG or MetaCyc, so a group may be only a fragment of its pathway.

1. RXN-9555, EC 3.1.2.14
   H2O + Cis-vaccenoyl-ACPs ⇌ H+ + ACP + (11Z)-octadec-11-enoate  (stroma_0)
   Genes: Solyc06g083380.2.1 or Solyc12g006930.1.1

2. FabF_d0, EC 2.3.1.179
   CO2 + ACP + 3-oxo-cis-vaccenoyl-ACPs → Malonyl-acyl-carrierprotein- + O-(S-9Z-hexadecenoylpantetheine-4'-phosphoryl)-L-serine residue  (stroma_0)
   Genes: Solyc08g082620.2.1 or Solyc08g016170.2.1 or Solyc02g070790.2.1

3. 1.3.1.9-RXN
   NAD + Cis-vaccenoyl-ACPs ⇌ NADH + H+ + a ( 2-trans-11-cis)-octadeca-2,11-dienoyl-[acyl-carrier protein]  (stroma_0)
   Genes: Solyc01g006450.2.1 or Solyc10g078740.1.1

Genes: Solyc08g082620.2.1, Solyc08g016170.2.1, Solyc02g070790.2.1, Solyc06g083380.2.1, Solyc12g006930.1.1, Solyc01g006450.2.1, Solyc10g078740.1.1